Lysine metabolism in an organism or community that the file does not name
Subsystem of Leaf272 (apachecolab/GEM-Generation-Pipeline), a genome-scale metabolic model of an organism or community that the file does not name. It holds 14 reactions and 21 genes.

reaction | equation | compartment | EC | gene rule | PMID
Dihydrodipicolinate synthase | L-Aspartate 4-semialdehyde + Pyruvate → 2,3-Dihydrodipicolinate + 2 H_2O + H+ | cytosol | - | WP_055964098.1 or WP_056576962.1 or WP_056577221.1 | -
Dihydrodipicolinate reductase (NADPH) | 2,3-Dihydrodipicolinate + H+ + NADPH → NADP+ + 2,3,4,5-Tetrahydrodipicolinate | cytosol | 1.3.1.26 | WP_055967452.1 | -
Tetrahydrodipicolinate succinylase | H_2O + Succinyl-CoA + 2,3,4,5-Tetrahydrodipicolinate → CoA + N-Succinyl-2-L-amino-6-oxoheptanedioate | cytosol | 2.3.1.117 | WP_055968700.1 or WP_056552066.1 | -
Succinyldiaminopimelate transaminase | 2-Oxoglutarate + N-Succinyl-LL-2,6-diaminoheptanedioate ⇌ L-Glutamate + N-Succinyl-2-L-amino-6-oxoheptanedioate | cytosol | 2.6.1.17 | WP_055964833.1 or WP_055970575.1 or WP_056573076.1 | -
2 aminoadipate transaminase | 2 Oxoadipate + L-Glutamate ⇌ L 2 Aminoadipate + 2-Oxoglutarate | cytosol | 2.6.1.39 | - | -
5-aminopentanoate:2-oxoglutarate aminotransferase | 5-Aminopentanoate + 2-Oxoglutarate ⇌ L-Glutamate + 5-Oxopentanoate | cytosol | 2.6.1.48 | - | -
Glutarate-semialdehyde:NAD+ oxidoreductase | H_2O + NAD+ + 5-Oxopentanoate ⇌ Glutarate + 2 H+ + NADH | cytosol | 1.2.1.20 | WP_056573277.1 or WP_056573278.1 | -
L-aminoadipate-semialdehyde dehydrogenase (NADH) | L 2 Aminoadipate 6 semialdehyde + H_2O + NAD+ → L 2 Aminoadipate + 2 H+ + NADH | cytosol | 1.2.1.31 | WP_056576120.1 or WP_082480248.1 | -
Succinyl-diaminopimelate desuccinylase | H_2O + N-Succinyl-LL-2,6-diaminoheptanedioate → LL-2,6-Diaminoheptanedioate + Succinate | cytosol | 3.5.1.18 | WP_055961191.1 or WP_056556749.1 or WP_056574252.1 or WP_056577342.1 | -
Diaminopimelate epimerase | LL-2,6-Diaminoheptanedioate ⇌ Meso-2,6-Diaminoheptanedioate | cytosol | 5.1.1.7 | WP_056577010.1 | -
Diaminopimelate decarboxylase | Meso-2,6-Diaminoheptanedioate + H+ → CO_2 + L-Lysine | cytosol | 4.1.1.20 | WP_056576689.1 | -
Lysine decarboxylase | H+ + L-Lysine → 1,5-Diaminopentane + CO_2 | cytosol | 4.1.1.18 | WP_235492851.1 | -
Lysine oxygenase | L-Lysine + O_2 → 5-Aminopentanamide + CO_2 + H_2O + H+ | cytosol | 1.13.12.2 | WP_056576084.1 | -
ODH2E | 2 Oxoadipate + CoA + NAD+ → CO_2 + Glutaryl-CoA mitochondria + NADH | cytosol | - | - | -